Pathway: Biosynthesis of secondary metabolites - Stenotrophomonas sp. LM091 (part 1 of 3)
KEGG pathway slm01110
Organism: Stenotrophomonas sp. LM091 (Prokaryotes > Bacteria > other Gammaproteobacteria > Stenotrophomonas)
Derived from the reference map by orthology, which does not show that the pathway is active here.
Class: Pathway map

Valine/isoleucine biosynthesis, pyruvate => valine / 2-oxobutanoate => isoleucine (module M00019, complete in this genome):
1) Pyruvate <=> (S)-2-Acetolactate. (S)-2-Acetolactate + CO2 <=> 2 Pyruvate (R00226, EC 2.2.1.6). Catalysed by acetolactate synthase I/II/III large subunit: BIZ42_00310, BIZ42_06115; acetolactate synthase II small subunit: BIZ42_06120.
2) (S)-2-Acetolactate <=> 3-Hydroxy-3-methyl-2-oxobutanoic acid (R05071, EC 1.1.1.86). Catalysed by ketol-acid reductoisomerase: BIZ42_06110.
3) 3-Hydroxy-3-methyl-2-oxobutanoic acid <=> (R)-2,3-Dihydroxy-3-methylbutanoate. (R)-2,3-Dihydroxy-3-methylbutanoate + NADP+ <=> 3-Hydroxy-3-methyl-2-oxobutanoic acid + NADPH + H+ (R04440, EC 1.1.1.86). Catalysed by ketol-acid reductoisomerase: BIZ42_06110.
* Alternative to steps 2-3: (S)-2-Acetolactate => (R)-2,3-Dihydroxy-3-methylbutanoate. (R)-2,3-Dihydroxy-3-methylbutanoate + NADP+ <=> (S)-2-Acetolactate + NADPH + H+ (R04439, EC 1.1.1.86). Catalysed by ketol-acid reductoisomerase: BIZ42_06110.
4) (R)-2,3-Dihydroxy-3-methylbutanoate <=> 3-Methyl-2-oxobutanoic acid. (R)-2,3-Dihydroxy-3-methylbutanoate <=> 3-Methyl-2-oxobutanoic acid + H2O (R04441, EC 4.2.1.9). Catalysed by dihydroxy-acid dehydratase: BIZ42_08550.
5) 3-Methyl-2-oxobutanoic acid <=> L-Valine. L-Valine + 2-Oxoglutarate <=> 3-Methyl-2-oxobutanoic acid + L-Glutamate (R01214, EC 2.6.1.42). Catalysed by branched-chain amino acid aminotransferase: BIZ42_12835.
6) New starting compound: 2-Oxobutanoate <=> (S)-2-Aceto-2-hydroxybutanoate. Pyruvate + 2-Oxobutanoate <=> (S)-2-Aceto-2-hydroxybutanoate + CO2 (R08648, EC 2.2.1.6). Catalysed by acetolactate synthase I/II/III large subunit: BIZ42_00310, BIZ42_06115; acetolactate synthase II small subunit: BIZ42_06120.
7) (S)-2-Aceto-2-hydroxybutanoate <=> (R)-3-Hydroxy-3-methyl-2-oxopentanoate (R05069, EC 1.1.1.86). Catalysed by ketol-acid reductoisomerase: BIZ42_06110.
8) (R)-3-Hydroxy-3-methyl-2-oxopentanoate <=> (R)-2,3-Dihydroxy-3-methylpentanoate. (R)-2,3-Dihydroxy-3-methylpentanoate + NADP+ <=> (R)-3-Hydroxy-3-methyl-2-oxopentanoate + NADPH + H+ (R05068, EC 1.1.1.86). Catalysed by ketol-acid reductoisomerase: BIZ42_06110.
9) (R)-2,3-Dihydroxy-3-methylpentanoate <=> (S)-3-Methyl-2-oxopentanoic acid. (R)-2,3-Dihydroxy-3-methylpentanoate <=> (S)-3-Methyl-2-oxopentanoic acid + H2O (R05070, EC 4.2.1.9). Catalysed by dihydroxy-acid dehydratase: BIZ42_08550.
10) (S)-3-Methyl-2-oxopentanoic acid <=> L-Isoleucine. L-Isoleucine + 2-Oxoglutarate <=> (S)-3-Methyl-2-oxopentanoic acid + L-Glutamate (R02199, EC 2.6.1.42). Catalysed by branched-chain amino acid aminotransferase: BIZ42_12835.

Histidine biosynthesis, PRPP => histidine (module M00026, complete in this genome):
1) 5-Phospho-alpha-D-ribose 1-diphosphate <=> 1-(5-Phospho-D-ribosyl)-ATP. 1-(5-Phospho-D-ribosyl)-ATP + Diphosphate <=> ATP + 5-Phospho-alpha-D-ribose 1-diphosphate (R01071, EC 2.4.2.17). Catalysed by ATP phosphoribosyltransferase: BIZ42_18065.
2) 1-(5-Phospho-D-ribosyl)-ATP <=> Phosphoribosyl-AMP. 1-(5-Phospho-D-ribosyl)-ATP + H2O <=> Phosphoribosyl-AMP + Diphosphate (R04035, EC 3.6.1.31). Catalysed by phosphoribosyl-AMP cyclohydrolase / phosphoribosyl-ATP pyrophosphohydrolase: BIZ42_18100.
3) Phosphoribosyl-AMP <=> 5-(5-Phospho-D-ribosylaminoformimino)-1-(5-phosphoribosyl)-imidazole-4-carboxamide. Phosphoribosyl-AMP + H2O <=> 5-(5-Phospho-D-ribosylaminoformimino)-1-(5-phosphoribosyl)-imidazole-4-carboxamide (R04037, EC 3.5.4.19). Catalysed by phosphoribosyl-AMP cyclohydrolase / phosphoribosyl-ATP pyrophosphohydrolase: BIZ42_18100.
4) 5-(5-Phospho-D-ribosylaminoformimino)-1-(5-phosphoribosyl)-imidazole-4-carboxamide <=> N-(5'-Phospho-D-1'-ribulosylformimino)-5-amino-1-(5''-phospho-D-ribosyl)-4-imidazolecarboxamide (R04640, EC 5.3.1.16). Catalysed by phosphoribosylformimino-5-aminoimidazole carboxamide ribotide isomerase: BIZ42_18090.
5) N-(5'-Phospho-D-1'-ribulosylformimino)-5-amino-1-(5''-phospho-D-ribosyl)-4-imidazolecarboxamide <=> D-erythro-1-(Imidazol-4-yl)glycerol 3-phosphate. N-(5'-Phospho-D-1'-ribulosylformimino)-5-amino-1-(5''-phospho-D-ribosyl)-4-imidazolecarboxamide + L-Glutamine <=> D-erythro-1-(Imidazol-4-yl)glycerol 3-phosphate + 1-(5'-Phosphoribosyl)-5-amino-4-imidazolecarboxamide + L-Glutamate (R04558, EC 4.3.2.10). Catalysed by imidazole glycerol-phosphate synthase subunit HisF: BIZ42_18095; imidazole glycerol-phosphate synthase subunit HisH: BIZ42_18085.
6) D-erythro-1-(Imidazol-4-yl)glycerol 3-phosphate <=> 3-(Imidazol-4-yl)-2-oxopropyl phosphate. D-erythro-1-(Imidazol-4-yl)glycerol 3-phosphate <=> 3-(Imidazol-4-yl)-2-oxopropyl phosphate + H2O (R03457, EC 4.2.1.19). Catalysed by imidazoleglycerol-phosphate dehydratase / histidinol-phosphatase: BIZ42_18080.
7) 3-(Imidazol-4-yl)-2-oxopropyl phosphate <=> L-Histidinol phosphate. L-Histidinol phosphate + 2-Oxoglutarate <=> 3-(Imidazol-4-yl)-2-oxopropyl phosphate + L-Glutamate (R03243, EC 2.6.1.9). Catalysed by histidinol-phosphate aminotransferase: BIZ42_00940, BIZ42_02530, BIZ42_18075.
8) L-Histidinol phosphate <=> L-Histidinol. L-Histidinol phosphate + H2O <=> L-Histidinol + Orthophosphate (R03013, EC 3.1.3.15). Catalysed by imidazoleglycerol-phosphate dehydratase / histidinol-phosphatase: BIZ42_18080.
9) L-Histidinol <=> L-Histidinal. L-Histidinol + NAD+ <=> L-Histidinal + NADH + H+ (R03012, EC 1.1.1.23). Catalysed by histidinol dehydrogenase: BIZ42_18070.
10) L-Histidinal <=> L-Histidine. L-Histidinal + H2O + NAD+ <=> L-Histidine + NADH + H+ (R01163, EC 1.1.1.23). Catalysed by histidinol dehydrogenase: BIZ42_18070.

Riboflavin biosynthesis, plants and bacteria, GTP => riboflavin/FMN/FAD (module M00125, complete in this genome):
1) GTP <=> 2,5-Diamino-6-(5-phospho-D-ribosylamino)pyrimidin-4(3H)-one. GTP + 4 H2O <=> Formate + 2,5-Diamino-6-(5-phospho-D-ribosylamino)pyrimidin-4(3H)-one + 2 Orthophosphate (R00425, EC 3.5.4.25). Catalysed by GTP cyclohydrolase II: BIZ42_07420; 3,4-dihydroxy 2-butanone 4-phosphate synthase / GTP cyclohydrolase II: BIZ42_12245.
2) 2,5-Diamino-6-(5-phospho-D-ribosylamino)pyrimidin-4(3H)-one <=> 5-Amino-6-(5'-phosphoribosylamino)uracil. 2,5-Diamino-6-(5-phospho-D-ribosylamino)pyrimidin-4(3H)-one + H2O <=> 5-Amino-6-(5'-phosphoribosylamino)uracil + Ammonia (R03459, EC 3.5.4.26). Catalysed by diaminohydroxyphosphoribosylaminopyrimidine deaminase / 5-amino-6-(5-phosphoribosylamino)uracil reductase: BIZ42_12235.
3) 5-Amino-6-(5'-phosphoribosylamino)uracil <=> 5-Amino-6-(5'-phospho-D-ribitylamino)uracil. 5-Amino-6-(5'-phospho-D-ribitylamino)uracil + NADP+ <=> 5-Amino-6-(5'-phosphoribosylamino)uracil + NADPH + H+ (R03458, EC 1.1.1.193). Catalysed by diaminohydroxyphosphoribosylaminopyrimidine deaminase / 5-amino-6-(5-phosphoribosylamino)uracil reductase: BIZ42_12235.
4) 5-Amino-6-(5'-phospho-D-ribitylamino)uracil <=> 5-Amino-6-(1-D-ribitylamino)uracil. 5-Amino-6-(5'-phospho-D-ribitylamino)uracil + H2O <=> 5-Amino-6-(1-D-ribitylamino)uracil + Orthophosphate (R07280, EC 3.1.3.104). Catalysed by FMN hydrolase / 5-amino-6-(5-phospho-D-ribitylamino)uracil phosphatase: BIZ42_10790.
5) New starting compound: D-Ribulose 5-phosphate <=> L-3,4-Dihydroxybutan-2-one 4-phosphate. D-Ribulose 5-phosphate <=> L-3,4-Dihydroxybutan-2-one 4-phosphate + Formate (R07281, EC 4.1.99.12). Catalysed by 3,4-dihydroxy 2-butanone 4-phosphate synthase / GTP cyclohydrolase II: BIZ42_12245.
6) 5-Amino-6-(1-D-ribitylamino)uracil + L-3,4-Dihydroxybutan-2-one 4-phosphate <=> 6,7-Dimethyl-8-(D-ribityl)lumazine. 5-Amino-6-(1-D-ribitylamino)uracil + L-3,4-Dihydroxybutan-2-one 4-phosphate <=> 6,7-Dimethyl-8-(D-ribityl)lumazine + 2 H2O + Orthophosphate (R04457, EC 2.5.1.78). Catalysed by 6,7-dimethyl-8-ribityllumazine synthase: BIZ42_12250.
7) 6,7-Dimethyl-8-(D-ribityl)lumazine <=> Riboflavin. 2 6,7-Dimethyl-8-(D-ribityl)lumazine <=> Riboflavin + 5-Amino-6-(1-D-ribitylamino)uracil (R00066, EC 2.5.1.9). Catalysed by riboflavin synthase: BIZ42_12240.
8) Riboflavin <=> FMN. ATP + Riboflavin <=> ADP + FMN (R00549, EC 2.7.1.26). Catalysed by riboflavin kinase / FMN adenylyltransferase: BIZ42_14795.
9) FMN <=> FAD. ATP + FMN <=> Diphosphate + FAD (R00161, EC 2.7.7.2). Catalysed by riboflavin kinase / FMN adenylyltransferase: BIZ42_14795.

Shikimate pathway, phosphoenolpyruvate + erythrose-4P => chorismate (module M00022, complete in this genome):
1) Phosphoenolpyruvate + D-Erythrose 4-phosphate <=> 2-Dehydro-3-deoxy-D-arabino-heptonate 7-phosphate. Phosphoenolpyruvate + D-Erythrose 4-phosphate + H2O <=> 2-Dehydro-3-deoxy-D-arabino-heptonate 7-phosphate + Orthophosphate (R01826, EC 2.5.1.54). Catalysed by 3-deoxy-7-phosphoheptulonate synthase: BIZ42_07605.
2) 2-Dehydro-3-deoxy-D-arabino-heptonate 7-phosphate <=> 3-Dehydroquinate. 2-Dehydro-3-deoxy-D-arabino-heptonate 7-phosphate <=> 3-Dehydroquinate + Orthophosphate (R03083, EC 4.2.3.4). Catalysed by 3-dehydroquinate synthase: BIZ42_04795.
3) 3-Dehydroquinate <=> 3-Dehydroshikimate. 3-Dehydroquinate <=> 3-Dehydroshikimate + H2O (R03084, EC 4.2.1.10). Catalysed by 3-dehydroquinate dehydratase I: BIZ42_10355, BIZ42_17445; 3-dehydroquinate dehydratase II: BIZ42_07740.
4) 3-Dehydroshikimate <=> Shikimate. Shikimate + NADP+ <=> 3-Dehydroshikimate + NADPH + H+ (R02413, EC 1.1.1.25). Catalysed by shikimate dehydrogenase: BIZ42_08570.
5) Shikimate <=> Shikimate 3-phosphate. ATP + Shikimate <=> ADP + Shikimate 3-phosphate (R02412, EC 2.7.1.71). Catalysed by shikimate kinase: aroK (BIZ42_04790).
6) Shikimate 3-phosphate <=> 5-O-(1-Carboxyvinyl)-3-phosphoshikimate. Phosphoenolpyruvate + Shikimate 3-phosphate <=> Orthophosphate + 5-O-(1-Carboxyvinyl)-3-phosphoshikimate (R03460, EC 2.5.1.19). Catalysed by 3-phosphoshikimate 1-carboxyvinyltransferase: BIZ42_02370.
7) 5-O-(1-Carboxyvinyl)-3-phosphoshikimate <=> Chorismate. 5-O-(1-Carboxyvinyl)-3-phosphoshikimate <=> Chorismate + Orthophosphate (R01714, EC 4.2.3.5). Catalysed by chorismate synthase: BIZ42_03895.

Tryptophan biosynthesis, chorismate => tryptophan (module M00023, complete in this genome):
1) Chorismate <=> Anthranilate. Chorismate + Ammonia <=> Anthranilate + Pyruvate + H2O (R00985, EC 4.1.3.27). Catalysed by anthranilate synthase component I: BIZ42_08095; anthranilate synthase component II: BIZ42_08090. Alternatively: Chorismate + L-Glutamine <=> Anthranilate + Pyruvate + L-Glutamate (R00986, EC 4.1.3.27). Catalysed by anthranilate synthase component I: BIZ42_08095; anthranilate synthase component II: BIZ42_08090.
2) Anthranilate <=> N-(5-Phospho-D-ribosyl)anthranilate. N-(5-Phospho-D-ribosyl)anthranilate + Diphosphate <=> Anthranilate + 5-Phospho-alpha-D-ribose 1-diphosphate (R01073, EC 2.4.2.18). Catalysed by anthranilate phosphoribosyltransferase: BIZ42_08085.
3) N-(5-Phospho-D-ribosyl)anthranilate <=> 1-(2-Carboxyphenylamino)-1-deoxy-D-ribulose 5-phosphate (R03509, EC 5.3.1.24). Catalysed by phosphoribosylanthranilate isomerase: BIZ42_03870.
4) 1-(2-Carboxyphenylamino)-1-deoxy-D-ribulose 5-phosphate <=> Indoleglycerol phosphate. 1-(2-Carboxyphenylamino)-1-deoxy-D-ribulose 5-phosphate <=> Indoleglycerol phosphate + CO2 + H2O (R03508, EC 4.1.1.48). Catalysed by indole-3-glycerol phosphate synthase: trpC (BIZ42_08080).
5) Indoleglycerol phosphate <=> L-Tryptophan. L-Serine + Indoleglycerol phosphate <=> L-Tryptophan + D-Glyceraldehyde 3-phosphate + H2O (R02722, EC 4.2.1.20). Catalysed by tryptophan synthase alpha chain: BIZ42_03850; tryptophan synthase beta chain: BIZ42_03860.

Threonine biosynthesis, aspartate => homoserine => threonine (module M00018, complete in this genome):
1) L-Aspartate <=> 4-Phospho-L-aspartate. ATP + L-Aspartate <=> ADP + 4-Phospho-L-aspartate (R00480, EC 2.7.2.4). Catalysed by bifunctional aspartokinase / homoserine dehydrogenase 1: BIZ42_18030; bifunctional diaminopimelate decarboxylase / aspartate kinase: BIZ42_14370.
2) 4-Phospho-L-aspartate <=> L-Aspartate 4-semialdehyde. L-Aspartate 4-semialdehyde + Orthophosphate + NADP+ <=> 4-Phospho-L-aspartate + NADPH + H+ (R02291, EC 1.2.1.11). Catalysed by aspartate-semialdehyde dehydrogenase: BIZ42_03885.
3) L-Aspartate 4-semialdehyde <=> L-Homoserine. L-Homoserine + NAD+ <=> L-Aspartate 4-semialdehyde + NADH + H+ (R01773, EC 1.1.1.3). Catalysed by homoserine dehydrogenase: BIZ42_04865; bifunctional aspartokinase / homoserine dehydrogenase 1: BIZ42_18030. Alternatively: L-Homoserine + NADP+ <=> L-Aspartate 4-semialdehyde + NADPH + H+ (R01775, EC 1.1.1.3). Catalysed by homoserine dehydrogenase: BIZ42_04865; bifunctional aspartokinase / homoserine dehydrogenase 1: BIZ42_18030.
4) L-Homoserine <=> O-Phospho-L-homoserine. ATP + L-Homoserine <=> ADP + O-Phospho-L-homoserine (R01771, EC 2.7.1.39). Catalysed by homoserine kinase: BIZ42_18035.
5) O-Phospho-L-homoserine <=> L-Threonine. O-Phospho-L-homoserine + H2O <=> L-Threonine + Orthophosphate (R01466, EC 4.2.3.1). Catalysed by threonine synthase: BIZ42_18040.

Glyoxylate cycle (module M00012, complete in this genome):
1) Acetyl-CoA + Oxaloacetate <=> Citrate. Citrate + CoA <=> Acetyl-CoA + H2O + Oxaloacetate (R00351, EC 2.3.3.1, 2.3.3.5). Catalysed by citrate synthase: BIZ42_05780; 2-methylcitrate synthase: BIZ42_04755.
2) Citrate <=> cis-Aconitate. Citrate <=> cis-Aconitate + H2O (R01325, EC 4.2.1.3). Catalysed by aconitate hydratase 2 / 2-methylisocitrate dehydratase: BIZ42_18415; aconitate hydratase A / 2-methylisocitrate dehydratase: BIZ42_18400.
3) cis-Aconitate <=> Isocitrate. Isocitrate <=> cis-Aconitate + H2O (R01900, EC 4.2.1.3). Catalysed by aconitate hydratase 2 / 2-methylisocitrate dehydratase: BIZ42_18415; aconitate hydratase A / 2-methylisocitrate dehydratase: BIZ42_18400.
4) Isocitrate <=> Glyoxylate. Isocitrate <=> Succinate + Glyoxylate (R00479, EC 4.1.3.1). Catalysed by isocitrate/methylisocitrate lyase: BIZ42_10390.
5) Acetyl-CoA + Glyoxylate => (S)-Malate. Reaction R00472 or R00473 then R10612. No gene is listed for this step.
6) (S)-Malate <=> Oxaloacetate. (S)-Malate + NAD+ <=> Oxaloacetate + NADH + H+ (R00342, EC 1.1.1.37). Catalysed by malate dehydrogenase: BIZ42_13205.

Pantothenate biosynthesis, valine/L-aspartate => pantothenate (module M00119, complete in this genome):
1) L-Valine <=> 3-Methyl-2-oxobutanoic acid. Reaction R01214 (BIZ42_12835), as in step 5 of module M00019.
2) 3-Methyl-2-oxobutanoic acid <=> 2-Dehydropantoate. 5,10-Methylenetetrahydrofolate + 3-Methyl-2-oxobutanoic acid + H2O <=> Tetrahydrofolate + 2-Dehydropantoate (R01226, EC 2.1.2.11). Catalysed by 3-methyl-2-oxobutanoate hydroxymethyltransferase: BIZ42_03590, BIZ42_16870.
3) 2-Dehydropantoate <=> (R)-Pantoate. (R)-Pantoate + NADP+ <=> 2-Dehydropantoate + NADPH + H+ (R02472, EC 1.1.1.169). Catalysed by 2-dehydropantoate 2-reductase: BIZ42_08675.
4) New starting compound: L-Aspartate <=> beta-Alanine. L-Aspartate <=> beta-Alanine + CO2 (R00489, EC 4.1.1.11). Catalysed by aspartate 1-decarboxylase: BIZ42_16885.
5) (R)-Pantoate + beta-Alanine <=> Pantothenate. ATP + (R)-Pantoate + beta-Alanine <=> AMP + Diphosphate + Pantothenate (R02473, EC 6.3.2.1). Catalysed by pantoate--beta-alanine ligase: BIZ42_16875.

Leucine biosynthesis, 2-oxoisovalerate => 2-oxoisocaproate (module M00432, complete in this genome):
1) 3-Methyl-2-oxobutanoic acid + Acetyl-CoA <=> alpha-Isopropylmalate. alpha-Isopropylmalate + CoA <=> Acetyl-CoA + 3-Methyl-2-oxobutanoic acid + H2O (R01213, EC 2.3.3.13). Catalysed by 2-isopropylmalate synthase: BIZ42_06130.
2) alpha-Isopropylmalate <=> (2R,3S)-3-Isopropylmalate. alpha-Isopropylmalate <=> 2-Isopropylmaleate + H2O (R03968, EC 4.2.1.33). Catalysed by 3-isopropylmalate/(R)-2-methylmalate dehydratase large subunit: BIZ42_06135; 3-isopropylmalate/(R)-2-methylmalate dehydratase small subunit: BIZ42_06140. Then: (2R,3S)-3-Isopropylmalate <=> 2-Isopropylmaleate + H2O (R04001, EC 4.2.1.33). Catalysed by 3-isopropylmalate/(R)-2-methylmalate dehydratase large subunit: BIZ42_06135; 3-isopropylmalate/(R)-2-methylmalate dehydratase small subunit: BIZ42_06140.
3) (2R,3S)-3-Isopropylmalate => 4-Methyl-2-oxopentanoate. (2R,3S)-3-Isopropylmalate + NAD+ <=> (2S)-2-Isopropyl-3-oxosuccinate + NADH + H+ (R04426, EC 1.1.1.85). Catalysed by 3-isopropylmalate dehydrogenase: BIZ42_06145. Then: 4-Methyl-2-oxopentanoate + CO2 <=> (2S)-2-Isopropyl-3-oxosuccinate (R01652). Non-enzymatic.

dTDP-L-Rha biosynthesis, Glc-1P => dTDP-L-Rha (module M00793, complete in this genome):
1) D-Glucose 1-phosphate <=> dTDP-glucose. dTTP + D-Glucose 1-phosphate <=> Diphosphate + dTDP-glucose (R02328, EC 2.7.7.24). Catalysed by glucose-1-phosphate thymidylyltransferase: BIZ42_11940.
2) dTDP-glucose <=> dTDP-4-oxo-6-deoxy-D-glucose. dTDP-glucose <=> dTDP-4-oxo-6-deoxy-D-glucose + H2O (R06513, EC 4.2.1.46). Catalysed by dTDP-glucose 4,6-dehydratase: BIZ42_11935.
3) dTDP-4-oxo-6-deoxy-D-glucose <=> dTDP-4-dehydro-beta-L-rhamnose (R06514, EC 5.1.3.13). Catalysed by dTDP-4-dehydrorhamnose 3,5-epimerase: BIZ42_11945.
4) dTDP-4-dehydro-beta-L-rhamnose <=> dTDP-L-rhamnose. dTDP-L-rhamnose + NADP+ <=> dTDP-4-dehydro-beta-L-rhamnose + NADPH + H+ (R02777, EC 1.1.1.133). Catalysed by dTDP-4-dehydrorhamnose reductase: BIZ42_11950.

Phenylalanine biosynthesis, chorismate => phenylpyruvate => phenylalanine (module M00024, complete in this genome):
1) Chorismate <=> Prephenate (R01715, EC 5.4.99.5). Catalysed by chorismate mutase / prephenate dehydratase: BIZ42_02375.
2) Prephenate <=> Phenylpyruvate. Prephenate <=> Phenylpyruvate + H2O + CO2 (R01373, EC 4.2.1.51). Catalysed by chorismate mutase / prephenate dehydratase: BIZ42_02375.
3) Phenylpyruvate <=> L-Phenylalanine. L-Phenylalanine + 2-Oxoglutarate <=> Phenylpyruvate + L-Glutamate (R00694, EC 2.6.1.57, 2.6.1.9). Catalysed by histidinol-phosphate aminotransferase: BIZ42_00940, BIZ42_02530, BIZ42_18075; aromatic-amino-acid transaminase: BIZ42_09630.

Heme biosynthesis, plants and bacteria, glutamate => heme (module M00121, partly present):
1) L-Glutamate <=> L-Glutamyl-tRNA(Glu). Reaction R05578. No gene is listed for this step.
2) L-Glutamyl-tRNA(Glu) <=> (S)-4-Amino-5-oxopentanoate. L-Glutamyl-tRNA(Glu) + NADPH + H+ <=> (S)-4-Amino-5-oxopentanoate + tRNA(Glu) + NADP+ (R04109, EC 1.2.1.70). Catalysed by glutamyl-tRNA reductase: BIZ42_12885.
3) (S)-4-Amino-5-oxopentanoate <=> 5-Aminolevulinate. 5-Aminolevulinate <=> (S)-4-Amino-5-oxopentanoate (R02272, EC 5.4.3.8). Catalysed by glutamate-1-semialdehyde 2,1-aminomutase: BIZ42_05920.
4) 5-Aminolevulinate <=> Porphobilinogen. 2 5-Aminolevulinate <=> Porphobilinogen + 2 H2O (R00036, EC 4.2.1.24). Catalysed by porphobilinogen synthase: BIZ42_08585.
5) Porphobilinogen <=> Hydroxymethylbilane. 4 Porphobilinogen + H2O <=> Hydroxymethylbilane + 4 Ammonia (R00084, EC 2.5.1.61). Catalysed by hydroxymethylbilane synthase: BIZ42_07240.
6) Hydroxymethylbilane <=> Uroporphyrinogen III. Hydroxymethylbilane <=> Uroporphyrinogen III + H2O (R03165, EC 4.2.1.75). Catalysed by uroporphyrinogen-III synthase: BIZ42_10205.
7) Uroporphyrinogen III <=> Coproporphyrinogen III. Uroporphyrinogen III <=> Coproporphyrinogen III + 4 CO2 (R03197, EC 4.1.1.37). Catalysed by uroporphyrinogen decarboxylase: BIZ42_04805.
8) Coproporphyrinogen III <=> Protoporphyrinogen IX. Coproporphyrinogen III + Oxygen <=> Protoporphyrinogen IX + 2 CO2 + 2 H2O (R03220, EC 1.3.3.3). Catalysed by coproporphyrinogen III oxidase: BIZ42_08910. Alternatively: Coproporphyrinogen III + 2 S-Adenosyl-L-methionine <=> Protoporphyrinogen IX + 2 CO2 + 2 L-Methionine + 2 5'-Deoxyadenosine (R06895, EC 1.3.98.3). Catalysed by oxygen-independent coproporphyrinogen III oxidase: BIZ42_16430.
9) Protoporphyrinogen IX => Protoporphyrin. Protoporphyrinogen IX + 3 Acceptor <=> Protoporphyrin + 3 Reduced acceptor (R12605, EC 1.3.99.-). Catalysed by protoporphyrinogen IX oxidase: BIZ42_15340.
10) Protoporphyrin <=> Heme. Protoporphyrin + Fe2+ <=> Heme + 2 H+ (R00310, EC 4.98.1.1). Catalysed by protoporphyrin/coproporphyrin ferrochelatase: BIZ42_09185.

C5 isoprenoid biosynthesis, non-mevalonate pathway (module M00096, partly present):
1) D-Glyceraldehyde 3-phosphate + Pyruvate <=> 1-Deoxy-D-xylulose 5-phosphate. Pyruvate + D-Glyceraldehyde 3-phosphate <=> 1-Deoxy-D-xylulose 5-phosphate + CO2 (R05636, EC 2.2.1.7). Catalysed by 1-deoxy-D-xylulose-5-phosphate synthase: BIZ42_03525.
2) 1-Deoxy-D-xylulose 5-phosphate <=> 2-C-Methyl-D-erythritol 4-phosphate. 2-C-Methyl-D-erythritol 4-phosphate + NADP+ <=> 1-Deoxy-D-xylulose 5-phosphate + NADPH + H+ (R05688, EC 1.1.1.267). Catalysed by 1-deoxy-D-xylulose-5-phosphate reductoisomerase: BIZ42_15395.
3) 2-C-Methyl-D-erythritol 4-phosphate <=> 4-(Cytidine 5'-diphospho)-2-C-methyl-D-erythritol. 2-C-Methyl-D-erythritol 4-phosphate + CTP <=> 4-(Cytidine 5'-diphospho)-2-C-methyl-D-erythritol + Diphosphate (R05633, EC 2.7.7.60). Catalysed by 2-C-methyl-D-erythritol 4-phosphate cytidylyltransferase: BIZ42_16560.
4) 4-(Cytidine 5'-diphospho)-2-C-methyl-D-erythritol <=> 2-Phospho-4-(cytidine 5'-diphospho)-2-C-methyl-D-erythritol. 4-(Cytidine 5'-diphospho)-2-C-methyl-D-erythritol + ATP <=> 2-Phospho-4-(cytidine 5'-diphospho)-2-C-methyl-D-erythritol + ADP (R05634, EC 2.7.1.148). Catalysed by 4-diphosphocytidyl-2-C-methyl-D-erythritol kinase: BIZ42_12900.
5) 2-Phospho-4-(cytidine 5'-diphospho)-2-C-methyl-D-erythritol <=> 2-C-Methyl-D-erythritol 2,4-cyclodiphosphate. 2-Phospho-4-(cytidine 5'-diphospho)-2-C-methyl-D-erythritol <=> 2-C-Methyl-D-erythritol 2,4-cyclodiphosphate + CMP (R05637, EC 4.6.1.12). Catalysed by 2-C-methyl-D-erythritol 2,4-cyclodiphosphate synthase: BIZ42_16565.
6) 2-C-Methyl-D-erythritol 2,4-cyclodiphosphate <=> 1-Hydroxy-2-methyl-2-butenyl 4-diphosphate. 2-C-Methyl-D-erythritol 2,4-cyclodiphosphate + 2 Reduced ferredoxin <=> 1-Hydroxy-2-methyl-2-butenyl 4-diphosphate + H2O + 2 Oxidized ferredoxin (R08689, EC 1.17.7.1). Catalysed by (E)-4-hydroxy-3-methylbut-2-enyl-diphosphate synthase: BIZ42_16915. Alternatively: 1-Hydroxy-2-methyl-2-butenyl 4-diphosphate + H2O + Oxidized flavodoxin <=> 2-C-Methyl-D-erythritol 2,4-cyclodiphosphate + Reduced flavodoxin (R10859, EC 1.17.7.3). Catalysed by (E)-4-hydroxy-3-methylbut-2-enyl-diphosphate synthase: BIZ42_16915.
7) 1-Hydroxy-2-methyl-2-butenyl 4-diphosphate <=> Isopentenyl diphosphate. 1-Hydroxy-2-methyl-2-butenyl 4-diphosphate + 2 Reduced ferredoxin + 2 H+ <=> Isopentenyl diphosphate + 2 Oxidized ferredoxin + H2O (R05884, EC 1.17.7.4). Catalysed by 4-hydroxy-3-methylbut-2-en-1-yl diphosphate reductase: BIZ42_14810.
8) Isopentenyl diphosphate <=> Dimethylallyl diphosphate. Reaction R01123. No gene is listed for this step.

Lysine biosynthesis, DAP aminotransferase pathway, aspartate => lysine (module M00527, partly present):
1) L-Aspartate <=> 4-Phospho-L-aspartate. Reaction R00480 (BIZ42_18030, BIZ42_14370), as in step 1 of module M00018.
2) 4-Phospho-L-aspartate <=> L-Aspartate 4-semialdehyde. Reaction R02291 (BIZ42_03885), as in step 2 of module M00018.
3) L-Aspartate 4-semialdehyde <=> (2S,4S)-4-Hydroxy-2,3,4,5-tetrahydrodipicolinate. L-Aspartate 4-semialdehyde + Pyruvate <=> (2S,4S)-4-Hydroxy-2,3,4,5-tetrahydrodipicolinate + H2O (R10147, EC 4.3.3.7). Catalysed by 4-hydroxy-tetrahydrodipicolinate synthase: BIZ42_16765.
4) (2S,4S)-4-Hydroxy-2,3,4,5-tetrahydrodipicolinate <=> 2,3,4,5-Tetrahydrodipicolinate. 2,3,4,5-Tetrahydrodipicolinate + NAD+ + H2O <=> (2S,4S)-4-Hydroxy-2,3,4,5-tetrahydrodipicolinate + NADH + H+ (R04198, EC 1.17.1.8). Catalysed by 4-hydroxy-tetrahydrodipicolinate reductase: BIZ42_18280. Alternatively: 2,3,4,5-Tetrahydrodipicolinate + NADP+ + H2O <=> (2S,4S)-4-Hydroxy-2,3,4,5-tetrahydrodipicolinate + NADPH + H+ (R04199, EC 1.17.1.8). Catalysed by 4-hydroxy-tetrahydrodipicolinate reductase: BIZ42_18280.
5) 2,3,4,5-Tetrahydrodipicolinate <=> LL-2,6-Diaminoheptanedioate. Reaction R07613. No gene is listed for this step.
6) LL-2,6-Diaminoheptanedioate <=> meso-2,6-Diaminoheptanedioate (R02735, EC 5.1.1.7). Catalysed by diaminopimelate epimerase: BIZ42_06960.
7) meso-2,6-Diaminoheptanedioate <=> L-Lysine. meso-2,6-Diaminoheptanedioate <=> L-Lysine + CO2 (R00451, EC 4.1.1.20). Catalysed by bifunctional diaminopimelate decarboxylase / aspartate kinase: BIZ42_14370.

Ubiquinone biosynthesis, prokaryotes, chorismate (+ polyprenyl-PP) => ubiquinol (module M00117, partly present):
1) Chorismate <=> 4-Hydroxybenzoate. 4-Hydroxybenzoate + Pyruvate <=> Chorismate (R01302, EC 4.1.3.40). Catalysed by chorismate lyase / 3-hydroxybenzoate synthase: BIZ42_08875.
2) 4-Hydroxybenzoate + all-trans-Polyprenyl diphosphate <=> 4-Hydroxy-3-polyprenylbenzoate. all-trans-Polyprenyl diphosphate + 4-Hydroxybenzoate <=> 4-Hydroxy-3-polyprenylbenzoate + Diphosphate (R05000, EC 2.5.1.39). Catalysed by 4-hydroxybenzoate polyprenyltransferase: BIZ42_08385.
3) 4-Hydroxy-3-polyprenylbenzoate <=> 2-Polyprenylphenol. Reaction R04985. No gene is listed for this step.
4) 2-Polyprenylphenol <=> 2-Polyprenyl-6-hydroxyphenol. Reaction R08768. No gene is listed for this step.
